A KEGG organism pathway
Organism: Listeria monocytogenes L99 (serotype 4a) (Prokaryotes > Bacteria > Bacilli > Listeria)
Derived from the reference map by orthology, which does not show that the pathway is active here.

[Reaction sequence 1]
1) L-Glutamate => N-Acetyl-L-glutamate. Acetyl-CoA + L-Glutamate <=> CoA + N-Acetyl-L-glutamate (R00259, EC 2.3.1.1). Catalysed by glutamate N-acetyltransferase / amino-acid N-acetyltransferase: argJ (lmo4a_1651).
2) N-Acetyl-L-glutamate => N-Acetyl-L-glutamate 5-phosphate. ATP + N-Acetyl-L-glutamate <=> ADP + N-Acetyl-L-glutamate 5-phosphate (R02649, EC 2.7.2.8). Catalysed by acetylglutamate kinase: argB (lmo4a_1650).
3) N-Acetyl-L-glutamate 5-phosphate => N-Acetyl-L-glutamate 5-semialdehyde. N-Acetyl-L-glutamate 5-semialdehyde + Orthophosphate + NADP+ <=> N-Acetyl-L-glutamate 5-phosphate + NADPH + H+ (R03443, EC 1.2.1.38). Catalysed by N-acetyl-gamma-glutamyl-phosphate reductase: argC (lmo4a_1652).
4) N-Acetyl-L-glutamate 5-semialdehyde => N-Acetylornithine. N-Acetylornithine + 2-Oxoglutarate <=> N-Acetyl-L-glutamate 5-semialdehyde + L-Glutamate (R02283, EC 2.6.1.11). Catalysed by acetylornithine/N-succinyldiaminopimelate aminotransferase: argD (lmo4a_1649).
5) N-Acetylornithine <=> L-Ornithine. N-Acetylornithine + L-Glutamate <=> L-Ornithine + N-Acetyl-L-glutamate (R02282, EC 2.3.1.35). Catalysed by glutamate N-acetyltransferase / amino-acid N-acetyltransferase: argJ.

[Reaction sequence 2]
1) Carbamoyl phosphate + L-Ornithine => L-Citrulline. Carbamoyl phosphate + L-Ornithine <=> Orthophosphate + L-Citrulline (R01398, EC 2.1.3.3). Catalysed by ornithine carbamoyltransferase: argF (lmo4a_1648).
2) L-Citrulline + L-Aspartate => N-(L-Arginino)succinate. ATP + L-Citrulline + L-Aspartate <=> AMP + Diphosphate + N-(L-Arginino)succinate (R01954, EC 6.3.4.5). Catalysed by argininosuccinate synthase: argG (lmo4a_2148).
3) N-(L-Arginino)succinate => L-Arginine + Fumarate. N-(L-Arginino)succinate <=> Fumarate + L-Arginine (R01086, EC 4.3.2.1). Catalysed by argininosuccinate lyase: argH (lmo4a_2149).

[Reaction sequence 3 (genes listed for only part of it)]
1) Ammonia => L-Glutamine. ATP + L-Glutamate + Ammonia <=> ADP + Orthophosphate + L-Glutamine (R00253, EC 6.3.1.2). Catalysed by glutamine synthetase: glnA (lmo4a_1355).
2) L-Glutamine => Carbamoyl phosphate. 2 ATP + L-Glutamine + HCO3- + H2O <=> 2 ADP + Orthophosphate + L-Glutamate + Carbamoyl phosphate (R00575, EC 6.3.5.5). Catalysed by carbamoyl-phosphate synthase large subunit: carB (lmo4a_1892); carbamoyl-phosphate synthase small subunit: carA (lmo4a_1893).
3) Carbamoyl phosphate => L-Citrulline. Reaction R01398 (argF), as in step 1 of reaction sequence 2.
4) L-Citrulline => N-(L-Arginino)succinate. Reaction R01954 (argG), as in step 2 of reaction sequence 2.
5) N-(L-Arginino)succinate => L-Arginine. Reaction R01086 (argH), as in step 3 of reaction sequence 2.
6) L-Arginine => CO2 + Ammonia. Reaction R13308. No gene is listed for this step.

[Further reactions]
- L-Glutamate <=> Ammonia. L-Glutamate + NADP+ + H2O <=> 2-Oxoglutarate + Ammonia + NADPH + H+ (R00248, EC 1.4.1.4). Catalysed by glutamate dehydrogenase (NADP+): gdhA (lmo4a_0575).
- L-Arginine <=> L-Citrulline. L-Arginine + H2O <=> L-Citrulline + Ammonia (R00552, EC 3.5.3.6). Catalysed by arginine deiminase: arcA (lmo4a_0036).
- L-Glutamine => Ammonia. L-Glutamine + H2O <=> L-Glutamate + Ammonia (R00256, EC 3.5.1.2, 6.3.5.5). Catalysed by carbamoyl-phosphate synthase large subunit: carB; carbamoyl-phosphate synthase small subunit: carA; phosphoribosylformylglycinamidine synthase subunit PurQ / glutaminase: purQ (lmo4a_1825).
- 2-Oxoglutarate => L-Glutamate. L-Aspartate + 2-Oxoglutarate <=> Oxaloacetate + L-Glutamate (R00355, EC 2.6.1.1). Catalysed by aspartate aminotransferase: aspB-1 (lmo4a_1954).

[Compounds on the reference map, across all species]
CO2; Ammonia; L-Glutamate; 2-Oxoglutarate; L-Aspartate; L-Arginine; L-Glutamine; L-Ornithine; Urea; Fumarate; Carbamoyl phosphate; HCO3-; L-Citrulline; N-Acetylornithine; N-Acetyl-L-glutamate; Urea-1-carboxylate; N-Acetyl-L-glutamate 5-semialdehyde; N-(L-Arginino)succinate; N-Acetyl-L-glutamate 5-phosphate; N-Acetyl-L-citrulline; LysW-L-glutamate; LysW-L-glutamyl 5-phosphate; LysW-L-glutamate 5-semialdehyde; LysW-L-ornithine

The pathway described above: Arginine biosynthesis - Listeria monocytogenes L99 (serotype 4a)
KEGG pathway lml00220
Class: Metabolism > Amino acid metabolism

[Modules complete in this genome]
- Ornithine biosynthesis, glutamate => ornithine (M00028)
- Arginine biosynthesis, ornithine => arginine (M00844)

[Related pathways]
- Citrate cycle (TCA cycle); Pyrimidine metabolism; Alanine, aspartate and glutamate metabolism; Arginine and proline metabolism; D-Amino acid metabolism; Nitrogen metabolism
